One subsystem of R_gnavus (DriesClose/Validation-PaRMMoSaHN), a genome-scale metabolic model of an organism or community that the file does not name: 18 reactions and 5 genes.

1. acetyl-CoA:oxaloacetate C-acetyltransferase (thioester-hydrolysing), EC 2.3.3.3, 2.3.3.16, 2.3.3.1, 4.1.3.7
   H2O + Acetyl-CoA + Oxaloacetate => H+ + CoA + Citrate  (cytosol)
   Genes: BPNJPA_09110

2. citrate hydroxymutase, EC 4.2.1.3, 4.2.1.4
   Citrate <=> Isocitrate  (cytosol)
   Genes: BPNJPA_03405

3. Isocitrate:NADP+ oxidoreductase (decarboxylating), EC 1.1.1.42
   NADP + Isocitrate => CO2 + 2-Oxoglutarate + NADPH  (cytosol)
   Genes: BPNJPA_09100

4. 2-Oxoglutarate carboxy-lyase, EC 4.1.1.71
   H+ + 2-Oxoglutarate => CO2 + 4-Oxobutanoate  (cytosol)
   Genes: BPNJPA_04755 or BPNJPA_09125

5. menaquinone biosynthesis protein-related, EC 4.1.1.71
   H+ + 2-Oxoglutarate + Isochorismate => CO2 + Pyruvate + SHCHC  (cytosol)
   Genes: BPNJPA_04755 or BPNJPA_09125

6. Isocitrate:NADP+ oxidoreductase (decarboxylating), EC 1.1.1.42
   NADP + Isocitrate <=> H+ + NADPH + Oxalosuccinate  (cytosol)
   Genes: BPNJPA_09100

7. oxalosuccinate carboxy-lyase (2-oxoglutarate-forming), EC 1.1.1.42
   H+ + Oxalosuccinate => CO2 + 2-Oxoglutarate  (cytosol)
   Genes: BPNJPA_09100

8. Isocitrate:NADP+ oxidoreductase, EC 1.1.1.42
   NADP + D-threo-Isocitric acid <=> H+ + NADPH + Oxalosuccinate  (cytosol)
   Genes: BPNJPA_09100

9. Isocitrate:NADP+ oxidoreductase, EC 1.1.1.42
   NADP + D-erythro-Isocitric acid <=> H+ + NADPH + Oxalosuccinate  (cytosol)
   Genes: BPNJPA_09100

10. isocitrate hydro-lyase (cis-aconitate-forming), EC 4.2.1.3, 4.2.1.4
   Isocitrate <=> H2O + cis-Aconitate  (cytosol)
   Genes: BPNJPA_03405

11. citrate hydro-lyase (cis-aconitate-forming), EC 4.2.1.3, 4.2.1.4
   Citrate <=> H2O + cis-Aconitate  (cytosol)
   Genes: BPNJPA_03405

12. isocitrate hydro-lyase (cis-aconitate-forming), EC 4.2.1.3, 4.2.1.4
   D-threo-Isocitric acid <=> H2O + cis-Aconitate  (cytosol)
   Genes: BPNJPA_03405

13. isocitrate hydro-lyase (cis-aconitate-forming), EC 4.2.1.3, 4.2.1.4
   D-erythro-Isocitric acid <=> H2O + cis-Aconitate  (cytosol)
   Genes: BPNJPA_03405

14. citrate hydroxymutase, EC 4.2.1.3, 4.2.1.4
   Citrate <=> D-threo-Isocitric acid  (cytosol)
   Genes: BPNJPA_03405

15. Isocitrate:NADP+ oxidoreductase (decarboxylating), EC 1.1.1.42
   NADP + D-threo-Isocitric acid => CO2 + 2-Oxoglutarate + NADPH  (cytosol)
   Genes: BPNJPA_09100

16. citrate hydroxymutase, EC 4.2.1.3, 4.2.1.4
   Citrate <=> D-erythro-Isocitric acid  (cytosol)
   Genes: BPNJPA_03405

17. Isocitrate:NADP+ oxidoreductase (decarboxylating), EC 1.1.1.42
   NADP + D-erythro-Isocitric acid => CO2 + 2-Oxoglutarate + NADPH  (cytosol)
   Genes: BPNJPA_09100

18. alpha-ketoglutarate decarboxylase, EC 4.1.1.71
   CO2 + Succinatesemialdehyde-thiamindiphosphateanion => H+ + TPP + 2-Oxoglutarate  (cytosol)
   Genes: BPNJPA_04755 or BPNJPA_09125

Genes: BPNJPA_09100, BPNJPA_04755, BPNJPA_09125, BPNJPA_09110, BPNJPA_03405

Subsystem: TCA cycle IV (2-oxoglutarate decarboxylase)